One subsystem of AGORA 1.03 Arthrobacter castelli DSM 16402, a genome-scale metabolic model of Arthrobacter castelli DSM 16402: 19 reactions and 19 genes.

1. Adenosylhomocysteinase
   S-Adenosyl-L-homocysteine + H2O <=> Adenosine + L-homocysteine  (cytosol)
   Genes: g.207043.CDS.1500

2. O-Acetyl-L-homoserine acetate-lyase
   O-Acetyl-L-homoserine + Reduced thioredoxin + thiosulfate(2-) <=> acetate + H+ + L-homocysteine + Sulfite + Oxidized thioredoxin  (cytosol)
   Genes: g.207043.CDS.3021 or g.207043.CDS.2102

3. cysteine synthase (Thiosulfate)
   O-Acetyl-L-serine + Reduced thioredoxin + thiosulfate(2-) <=> acetate + L-cysteine + H+ + Sulfite + Oxidized thioredoxin  (cytosol)
   Genes: g.207043.CDS.3707

4. Cysteine Desulfhydrase, EC 4.4.1.1, 4.4.1.28, 4.4.1.8
   L-cysteine + H2O => Hydrogen sulfide + Ammonium + pyruvate  (cytosol)
   Genes: g.207043.CDS.2214 or g.207043.CDS.3031

5. O-acetylhomoserine (thiol)-lyase, EC 2.5.1.49
   O-Acetyl-L-homoserine + Hydrogen sulfide => acetate + H+ + L-homocysteine  (cytosol)
   Genes: g.207043.CDS.3021 or g.207043.CDS.2102

6. Cystathionine Beta-Synthase, EC 4.2.1.22
   L-homocysteine + L-serine => L-cystathionine + H2O  (cytosol)
   Genes: g.207043.CDS.3830 or g.207043.CDS.3830

7. Cystathionine G-Lyase, EC 4.4.1.1
   L-cystathionine + H2O => 2-Oxobutanoate + L-cysteine + Ammonium  (cytosol)
   Genes: g.207043.CDS.3031 or g.207043.CDS.2214

8. O-succinylhomoserine lyase (elimination), reversible, EC 2.5.1.48, 4.2.99.9, 4.3.1
   H2O + O-Succinyl-L-homoserine <=> 2-Oxobutanoate + H+ + Ammonium + Succinate  (cytosol)
   Genes: g.207043.CDS.1205

9. O-succinylhomoserine lyase reversible
   L-cysteine + O-Succinyl-L-homoserine <=> L-cystathionine + H+ + Succinate  (cytosol)
   Genes: g.207043.CDS.1205

10. cystathionine b-lyase, EC 4.4.1.8
   L-cystathionine + H2O => L-homocysteine + Ammonium + pyruvate  (cytosol)
   Genes: g.207043.CDS.2990

11. O-Acetyl-L-homoserine succinate-lyase (adding cysteine), EC 2.5.1.48
   O-Acetyl-L-homoserine + L-cysteine => acetate + L-cystathionine + H+  (cytosol)
   Genes: g.207043.CDS.1205

12. cysteine synthase, EC 2.5.1.47, 2.5.1.65
   O-Acetyl-L-serine + Hydrogen sulfide => acetate + L-cysteine + H+  (cytosol)
   Genes: g.207043.CDS.3707 or g.207043.CDS.3622

13. O-succinylhomoserine lyase (H2S), irreversible, EC 2.5.1.-, 2.5.1.48
   Hydrogen sulfide + O-Succinyl-L-homoserine => H+ + L-homocysteine + Succinate  (cytosol)
   Genes: g.207043.CDS.2102 or g.207043.CDS.3021

14. homoserine O-trans-acetylase, EC 2.3.1.31
   Acetyl-CoA + L-homoserine <=> O-Acetyl-L-homoserine + CoA  (cytosol)
   Genes: g.207043.CDS.3422 or g.207043.CDS.3906

15. 3-Mercaptolactate:NAD+ Oxidoreductase
   3-Mercaptolactate + NAD+ <=> H+ + 3-mercaptopyruvate + NADH  (cytosol)
   Genes: g.207043.CDS.1016 or g.207043.CDS.1542 or g.207043.CDS.2651

16. Methionine Adenosyltransferase, EC 2.5.1.6
   ATP + H2O + L-methionine => S-Adenosyl-L-methionine + phosphate + Diphosphate  (cytosol)
   Genes: g.207043.CDS.107

17. S-ribosylhomocysteine cleavage enzyme, EC 4.4.1.21
   S-Ribosyl-L-homocysteine => 4,5-dihydroxy-2,3-pentanedione + L-homocysteine  (cytosol)

18. Serine acetyltransferase (EC 2.3.1.30)
   Acetyl-CoA + L-serine => O-Acetyl-L-serine + CoA  (cytosol)
   Genes: g.207043.CDS.3061

19. L-Serine Ammonia-Lyase Ec:4.3.1.17
   L-serine => Ammonium + pyruvate  (cytosol)
   Genes: g.207043.CDS.2409 or g.207043.CDS.2852

Subsystem: Methionine and cysteine metabolism